One subsystem of iRM588 (SophiaSantos/DesignOptimizationMicrobialCommunities), a genome-scale metabolic model of an organism or community that the file does not name: 3 reactions.
The model file names no subsystems; reactions are grouped by the subsystem or pathway that their identifiers have in BiGG, VMH, KEGG or MetaCyc, so a group may be only a fragment of its pathway.

1. Inorganic diphosphatase, EC 3.6.1.1
   ppi + h2o => h + 2 pi  (cytosol)

2. Malic enzyme (NADP), EC 1.1.1.40
   nadp + mal-L => pyr + nadph + co2  (cytosol)

3. Phosphoenolpyruvate carboxykinase, EC 4.1.1.49
   oaa + atp => co2 + pep + adp  (cytosol)

Subsystem: Anaplerotic Reactions